Cardiolipin Biosynthesis CL(i-12:0/i-12:0/i-13:0/25:0) (SMP0431454)

Organism: Mus musculus
Category: Metabolite Pathway / Metabolic

Description
Cardiolipin (CL) is an important component of the inner mitochondrial membrane where it constitutes about 20% of the total lipid composition. It is essential for the optimal function of numerous enzymes that are involved in mitochondrial energy metabolism (Wikipedia). Cardiolipin biosynthesis occurs mainly in the mitochondria, but there also exists an alternative synthesis route for CDP-diacylglycerol that takes place in the endoplasmic reticulum. This second route may supplement this pathway. All membrane-localized enzymes are coloured dark green in the image. First, dihydroxyacetone phosphate (or glycerone phosphate) from glycolysis is used by the cytosolic enzyme glycerol-3-phosphate dehydrogenase [NAD(+)] to synthesize sn-glycerol 3-phosphate. Second, the mitochondrial outer membrane enzyme glycerol-3-phosphate acyltransferase esterifies an acyl-group to the sn-1 position of sn-glycerol 3-phosphate to form 1-acyl-sn-glycerol 3-phosphate (lysophosphatidic acid or LPA). Third, the enzyme 1-acyl-sn-glycerol-3-phosphate acyltransferase converts LPA into phosphatidic acid (PA or 1,2-diacyl-sn-glycerol 3-phosphate) by esterifying an acyl-group to the sn-2 position of the glycerol backbone. PA is then transferred to the inner mitochondrial membrane to continue cardiolipin synthesis. Fourth, magnesium-dependent phosphatidate cytidylyltransferase catalyzes the conversion of PA into CDP-diacylglycerol. Fifth, CDP-diacylglycerol--glycerol-3-phosphate 3-phosphatidyltransferase synthesizes phosphatidylglycerophosphate (PGP). Sixth, phosphatidylglycerophosphatase and protein-tyrosine phosphatase dephosphorylates PGP to form phosphatidylglycerol (PG). Last, cardiolipin synthase catalyzes the synthesis of cardiolipin by transferring a phosphatidyl group from a second CDP-diacylglycerol to PG. It requires a divalent metal cation cofactor.

Reactions among these elements
1. Dihydroxyacetone phosphate + NADH => Glycerol 3-phosphate + NAD; catalysed by Glycerol-3-phosphate dehydrogenase [NAD(+)], cytoplasmic (Gpd1)
2. Isododecanoyl-CoA + Glycerol 3-phosphate => Coenzyme A + LysoPA(i-12:0/0:0); catalysed by Glycerol-3-phosphate acyltransferase
3. LysoPA(i-12:0/0:0) + Isododecanoyl-CoA => PA(i-12:0/i-12:0) + Coenzyme A; catalysed by 1-Acyl-sn-glycerol-3-phosphate acyltransferase epsilon
4. Cytidine triphosphate + PA(i-12:0/i-12:0) => Pyrophosphate + CDP-DG(i-12:0/i-12:0); catalysed by Phosphatidate cytidylyltransferase 2
5. CDP-DG(i-12:0/i-12:0) + Glycerol 3-phosphate => PGP(i-12:0/i-12:0) + Cytidine monophosphate; catalysed by CDP-diacylglycerol--glycerol-3-phosphate 3-phosphatidyltransferase, mitochondrial

Proteins
Glycerol-3-phosphate dehydrogenase [NAD(+)], cytoplasmic (Gpd1, P13707); Glycerol-3-phosphate dehydrogenase [NAD(+)], cytoplasmic (Gpd1, Q5DTS5); 1-Acyl-sn-glycerol-3-phosphate acyltransferase epsilon (Agpat5, Q9D1E8); 1-acyl-sn-glycerol-3-phosphate acyltransferase epsilon (Agpat5, Q8CGN6); Phosphatidate cytidylyltransferase 2 (Cds2, Q99L43); Phosphatidate cytidylyltransferase 2 (Cds2, Q6NSU1); CDP-diacylglycerol--glycerol-3-phosphate 3-phosphatidyltransferase, mitochondrial (Pgs1, Q8BHF7); CDP-diacylglycerol--glycerol-3-phosphate 3-phosphatidyltransferase, mitochondrial (Pgs1, Q8R4R7); Phosphatidylglycerophosphatase and protein-tyrosine phosphatase 1 (Ptpmt1, Q66GT5); Phosphatidylglycerophosphatase and protein-tyrosine phosphatase 1 (Ptpmt1, Q9D622); Glycerol-3-phosphate acyltransferase; Cardiolipin synthase

Genes in the diagram
Gpam, Crls1

Metabolites
CDP-DG(i-12:0/i-12:0); Coenzyme A; Cytidine monophosphate; Cytidine triphosphate; Dihydroxyacetone phosphate; Glycerol 3-phosphate; Hydrogen Ion; Isododecanoyl-CoA; LysoPA(i-12:0/0:0); NAD; NADH; PA(i-12:0/i-12:0); PG(16:0/16:0); PGP(i-12:0/i-12:0); Phosphate; Pyrophosphate; Water

References
PMID 3027100, PMID 3755721, PMID 3015943, PMID 1721057, PMID 16682971, PMID 16141072